AGORA2 Erysipelotrichaceae nov ERR1022333, a genome-scale metabolic model of Erysipelotrichaceae nov ERR1022333: subsystems with one or two reactions

Pentose and glucuronate interconversions
1. L-arabinitol:NADP oxidoreductase (ABTOXy), EC 1.1.1.21
   L-arabinitol + NADP+ ⇌ L-arabinose + H+ + NADPH  (cytosol)
   Genes: ERR1022333.contigs.RAST.CDS.1788 or ERR1022333.contigs.RAST.CDS.795

Fatty acid oxidation
1. Acetyl Coenzyme A Acp Transacylase (ACOATA), EC 2.3.1.38
   acyl carrier protein + Acetyl-CoA ⇌ Acetyl-ACP + CoA  (cytosol)
   Genes: ERR1022333.contigs.RAST.CDS.114 and ERR1022333.contigs.RAST.CDS.119
2. Malonyl Coenzyme A-Acp Transacylase (MCOATA), EC 2.3.1.85
   acyl carrier protein + Malonyl-CoA ⇌ CoA + Malonyl-[acyl-carrier protein]  (cytosol)
   Genes: ERR1022333.contigs.RAST.CDS.116

Glutathione metabolism
1. Alanyl Aminopeptidase (Cys-Gly) (AMPTASECG), EC 3.4.11.1, 3.4.11.2, 3.4.11.23, 3.4.13.-, 3.4.13.18
   L-cysteinylglycine + H2O → L-cysteine + Glycine  (cytosol)
   Genes: (ERR1022333.contigs.RAST.CDS.46 or ERR1022333.contigs.RAST.CDS.1107) or (ERR1022333.contigs.RAST.CDS.1265 or ERR1022333.contigs.RAST.CDS.1826 or ERR1022333.contigs.RAST.CDS.2404) or ERR1022333.contigs.RAST.CDS.1642
2. Gamma-glutamyltransferase (GGTA), EC 2.3.2.2
   L-cysteinylglycine + L-glutamate → Reduced glutathione + H2O  (cytosol)

Biotin metabolism
1. biotin-carboxyl-carrier-protein:carbon-dioxide ligase (ADP-forming) (BTNCLi)
   Holocarboxylase (biotin covalent bound to Lys residue of apoC) + ATP + Bicarbonate → ADP + Carboxybiotin-carboxyl-carrier protein + H+ + phosphate  (cytosol)
   Genes: ERR1022333.contigs.RAST.CDS.112 and unknown gene and ERR1022333.contigs.RAST.CDS.122 and ERR1022333.contigs.RAST.CDS.123

Benzoate degradation
1. 4-carboxymuconolactone decarboxylase (CMLDC), EC 4.1.1.44
   2-Carboxy-2,5-dihydro-5-oxofuran-2-acetate + H+ → 5-Oxo-4,5-dihydrofuran-2-acetate + CO2  (cytosol)
   Genes: ERR1022333.contigs.RAST.CDS.1408

Heme synthesis
1. Coproporphyrinogen Oxidase (O2 Required) (CPPPGO), EC 1.3.3.3
   Coproporphyrinogen III + 2 H+ + O2 → 2 CO2 + 2 H2O + Protoporphyrinogen IX  (cytosol)
   Genes: ERR1022333.contigs.RAST.CDS.1292

Nucleotide sugar metabolism
1. Glucose-1-Phosphate Thymidylyltransferase (G1PTT), EC 2.7.7.24
   dTTP + D-Glucose 1-phosphate + H+ → dTDP-glucose(2-) + Diphosphate  (cytosol)
   Genes: ERR1022333.contigs.RAST.CDS.24
2. DTDPglucose 4, 6-Dehydratase (TDPGDH), EC 4.2.1.46
   dTDP-glucose(2-) → dTDP-4-dehydro-6-deoxy-alpha-D-glucose(2-) + H2O  (cytosol)
   Genes: ERR1022333.contigs.RAST.CDS.22

tRNA Charging
1. Glutamyl-tRNA synthetase (GLUTRS), EC 6.1.1.17
   ATP + L-glutamate + tRNA (Glu) → AMP + L-Glutamyl-tRNA(Glu) + Diphosphate  (cytosol)
   Genes: ERR1022333.contigs.RAST.CDS.194

Miscellaneous
1. Carboxylic Acid Dissociation (H2CO3D), EC 4.2.1.1
   CO2 + H2O ⇌ H+ + Bicarbonate  (cytosol)

Propanoate metabolism
1. 2-Oxobutanoate formate lyase (OBTFL), EC 2.3.1.54
   2-Oxobutanoate + CoA → Formate + Propanoyl-CoA  (cytosol)
   Genes: ERR1022333.contigs.RAST.CDS.40 or ERR1022333.contigs.RAST.CDS.479 or ERR1022333.contigs.RAST.CDS.1973
2. Propionate kinase (PPAKr), EC 2.7.2.1
   ADP + Propanoyl phosphate ⇌ ATP + Propionate  (cytosol)
   Genes: ERR1022333.contigs.RAST.CDS.2375 or ERR1022333.contigs.RAST.CDS.1223

Butanoate metabolism
1. acetoacetyl-CoA reductase reversible (PHPB2i)
   Acetoacetyl-CoA + H+ + NADPH → (S)-3-hydroxybutanoyl-CoA(4-) + NADP+  (cytosol)
   Genes: ERR1022333.contigs.RAST.CDS.2275

Oxidative phosphorylation
1. Inorganic Diphosphatase (PPA), EC 3.6.1.1
   H2O + Diphosphate → H+ + 2 phosphate  (cytosol)
   Genes: ERR1022333.contigs.RAST.CDS.741 or ERR1022333.contigs.RAST.CDS.608 or ERR1022333.contigs.RAST.CDS.2423

Selenoamino acid metabolism
1. Selenophosphate Synthase (SELNPS), EC 2.7.9.3
   ATP + H2O + Selenide → AMP + phosphate + Selenophosphate  (cytosol)
   Genes: ERR1022333.contigs.RAST.CDS.2683

Lipopolysaccharide biosynthesis
1. dTDP-4-dehydrorhamnose reductase, reversible (TDPDRRr), EC 1.1.1.133
   dTDP-4-dehydro-6-deoxy-L-mannose(2-) + H+ + NADPH ⇌ dTDP-L-rhamnose + NADP+  (cytosol)
   Genes: ERR1022333.contigs.RAST.CDS.2924 or ERR1022333.contigs.RAST.CDS.1897

ROS detoxification
1. hydrogen peroxide reductase (thioredoxin) (THIORDXi), EC 1.11.1.7
   Hydrogen peroxide + Reduced thioredoxin → 2 H2O + Oxidized thioredoxin  (cytosol)
   Genes: ERR1022333.contigs.RAST.CDS.2804

Sulfur metabolism
1. Thioredoxin reductase (EC 1.8.1.9) (TRDRr)
   H+ + NADPH + Oxidized thioredoxin ⇌ NADP+ + Reduced thioredoxin  (cytosol)
   Genes: ERR1022333.contigs.RAST.CDS.1022

Unassigned
1. ATP:(R)-Glycerate 3-Phosphotransferase Ec:2.7.1.31 (r0339)
   ATP + D-glycerate → 3-Phospho-D-glycerate + ADP + H+  (cytosol)
   Genes: ERR1022333.contigs.RAST.CDS.2840